One subsystem of AGORA 1.03 Enterobacter aerogenes KCTC 2190, a genome-scale metabolic model of Enterobacter aerogenes KCTC 2190: 11 reactions and 9 genes.

1. 3-aminobutyryl-CoA ammonia-lyase
   L-3-Aminobutyryl-CoA + H+ -> crotonoyl-CoA(4-) + Ammonium  (cytosol)
   Genes: g.55.peg.409

2. Lysine biosynthesis AAA pathway 2/AcetylCoA to Lysine
   N2-Acetyl-L-aminoadipyl-delta-phosphate + NADPH -> N2-Acetyl-L-aminoadipate semialdehyde + NADP+ + phosphate  (cytosol)
   Genes: g.55.peg.310

3. dihydrodipicolinate synthase
   L-Aspartate 4-semialdehyde + pyruvate -> 2,3-Dihydrodipicolinate + 2 H2O + H+  (cytosol)

4. dihydrodipicolinate reductase (NADPH), EC 1.3.1.26
   2,3-Dihydrodipicolinate + H+ + NADPH -> NADP+ + 2,3,4,5-Tetrahydrodipicolinate  (cytosol)

5. tetrahydrodipicolinate succinylase, EC 2.3.1.117
   H2O + Succinyl-CoA + 2,3,4,5-Tetrahydrodipicolinate -> CoA + N-Succinyl-2-L-amino-6-oxoheptanedioate  (cytosol)
   Genes: g.55.peg.1328 or g.55.peg.1328

6. succinyldiaminopimelate transaminase, EC 2.6.1.17
   2-Oxoglutarate + N-Succinyl-LL-2,6-diaminoheptanedioate <-> L-glutamate(1-) + N-Succinyl-2-L-amino-6-oxoheptanedioate  (cytosol)
   Genes: g.55.peg.244

7. L-2-Amino-6-oxopimelate conversion to 2,3,4,5-Tetrahydrodipicolinate (spontaneous)
   L-2-Amino-6-oxopimelate -> H2O + H+ + 2,3,4,5-Tetrahydrodipicolinate  (cytosol)
   Genes: unknown gene

8. succinyl-diaminopimelate desuccinylase, EC 3.5.1.18
   H2O + N-Succinyl-LL-2,6-diaminoheptanedioate -> LL-2,6-Diaminoheptanedioate + Succinate  (cytosol)
   Genes: g.55.peg.4073

9. diaminopimelate epimerase, EC 5.1.1.7
   LL-2,6-Diaminoheptanedioate <-> meso-2,6-Diaminoheptanedioate  (cytosol)
   Genes: g.55.peg.229

10. diaminopimelate decarboxylase, EC 4.1.1.20
   meso-2,6-Diaminoheptanedioate + H+ -> CO2 + L-lysinium(1+)  (cytosol)
   Genes: g.55.peg.3982

11. lysine decarboxylase, EC 4.1.1.18
   H+ + L-lysinium(1+) -> 1,5-Diaminopentane + CO2  (cytosol)
   Genes: g.55.peg.1745 or g.55.peg.1749

Subsystem: Lysine metabolism